Anthocyanin biosynthesis in Latilactobacillus sakei
Subsystem of Lactobacillus sakei strain RI-412 (Tjmoutinho/Lactobacillus), a genome-scale metabolic model of Latilactobacillus sakei. It holds 6 reactions and 1 gene.
The model file names no subsystems; reactions are grouped by the subsystem or pathway that their identifiers have in BiGG, VMH, KEGG or MetaCyc, so a group may be only a fragment of its pathway.

reaction | equation | compartment | EC | gene rule | PMID
hydroxycinnamoyl-CoA:anthocyanidin 3,5-diglucoside 5-O-glucoside-6'''-O-hydroxycinnamoyltransferase | 4-Coumaroyl-CoA + Pelargonin <=> CoA + Pelargonidin 3-O-beta-D-glucoside 5-O-(6-coumaroyl-beta-D-glucoside) | cytosol | 2.3.1.153 | 1599__SBML_DOT*SBML_DOT__peg_._1863 | -
hydroxycinnamoyl-CoA:anthocyanidin 3,5-diglucoside 5-O-glucoside-6'''-O-hydroxycinnamoyltransferase | Caffeoyl-CoA + Cyanin <=> CoA + Cyanidin 3-glucoside 5-caffeoylglucoside | cytosol | 2.3.1.153 | 1599__SBML_DOT*SBML_DOT__peg_._1863 | -
hydroxycinnamoyl-CoA:anthocyanidin 3,5-diglucoside 5-O-glucoside-6'''-O-hydroxycinnamoyltransferase | Caffeoyl-CoA + Delphin <=> CoA + Delphinidin 3-glucoside 5-caffoyl-glucoside | cytosol | 2.3.1.153 | 1599__SBML_DOT*SBML_DOT__peg_._1863 | -
hydroxycinnamoyl-CoA:anthocyanidin 3,5-diglucoside 5-O-glucoside-6'''-O-hydroxycinnamoyltransferase | 4-Coumaroyl-CoA + Delphin <=> CoA + Delphinidin 3-O-beta-D-glucoside 5-O-(6-coumaroyl-beta-D-glucoside) | cytosol | 2.3.1.153 | 1599__SBML_DOT*SBML_DOT__peg_._1863 | -
hydroxycinnamoyl-CoA:anthocyanidin 3,5-diglucoside 5-O-glucoside-6'''-O-hydroxycinnamoyltransferase | Caffeoyl-CoA + Pelargonin <=> CoA + Pelargonidin 3-glucoside 5-caffeoylglucoside | cytosol | 2.3.1.153 | 1599__SBML_DOT*SBML_DOT__peg_._1863 | -
hydroxycinnamoyl-CoA:anthocyanidin 3,5-diglucoside 5-O-glucoside-6'''-O-hydroxycinnamoyltransferase | 4-Coumaroyl-CoA + Cyanin <=> CoA + Cyanidin 3-O-beta-D-glucoside 5-O-(6-coumaroyl-beta-D-glucoside) | cytosol | 2.3.1.153 | 1599__SBML_DOT*SBML_DOT__peg_._1863 | -